Biosynthesis of cofactors - Chlamydia trachomatis F/11-96
KEGG pathway ctch01240
Organism: Chlamydia trachomatis F/11-96 (Prokaryotes > Bacteria > Chlamydiota > Chlamydia)
Genes are placed on KEGG's reference pathway by orthology. The organism may not use every step.
Class: Pathway map

[Heme biosynthesis, plants and bacteria, glutamate => heme (module M00121, complete in this genome)]
Step 1: L-Glutamate => L-Glutamyl-tRNA(Glu). tRNA(Glu) + L-Glutamate + ATP <=> L-Glutamyl-tRNA(Glu) + Diphosphate + AMP (R05578, EC 6.1.1.17). Catalysed by glutamyl-tRNA synthetase: O173_02440.
Step 2: L-Glutamyl-tRNA(Glu) => (S)-4-Amino-5-oxopentanoate. L-Glutamyl-tRNA(Glu) + NADPH + H+ <=> (S)-4-Amino-5-oxopentanoate + tRNA(Glu) + NADP+ (R04109, EC 1.2.1.70). Catalysed by glutamyl-tRNA reductase: O173_03655.
Step 3: (S)-4-Amino-5-oxopentanoate => 5-Aminolevulinate. 5-Aminolevulinate <=> (S)-4-Amino-5-oxopentanoate (R02272, EC 5.4.3.8). Catalysed by glutamate-1-semialdehyde 2,1-aminomutase: O173_01140.
Step 4: 5-Aminolevulinate => Porphobilinogen. 2 5-Aminolevulinate <=> Porphobilinogen + 2 H2O (R00036, EC 4.2.1.24). Catalysed by porphobilinogen synthase: O173_03485.
Step 5: Porphobilinogen => Hydroxymethylbilane. 4 Porphobilinogen + H2O <=> Hydroxymethylbilane + 4 Ammonia (R00084, EC 2.5.1.61). Catalysed by hydroxymethylbilane synthase: O173_01615.
Step 6: Hydroxymethylbilane => Uroporphyrinogen III. Hydroxymethylbilane <=> Uroporphyrinogen III + H2O (R03165, EC 4.2.1.75). Catalysed by uroporphyrinogen-III synthase: O173_02375.
Step 7: Uroporphyrinogen III => Coproporphyrinogen III. Uroporphyrinogen III <=> Coproporphyrinogen III + 4 CO2 (R03197, EC 4.1.1.37). Catalysed by uroporphyrinogen decarboxylase: O173_04155.
Step 8: Coproporphyrinogen III => Protoporphyrinogen IX. Coproporphyrinogen III + 2 S-Adenosyl-L-methionine <=> Protoporphyrinogen IX + 2 CO2 + 2 L-Methionine + 2 5'-Deoxyadenosine (R06895, EC 1.3.98.3). Catalysed by oxygen-independent coproporphyrinogen III oxidase: O173_04150.
Step 9: Protoporphyrinogen IX => Protoporphyrin. Protoporphyrinogen IX + 3 Oxygen <=> Protoporphyrin + 3 Hydrogen peroxide (R03222, EC 1.3.3.4). Catalysed by protoporphyrinogen/coproporphyrinogen III oxidase: O173_04145.
Step 10: Protoporphyrin => Heme. Protoporphyrin + Fe2+ <=> Heme + 2 H+ (R00310, EC 4.98.1.1). Catalysed by protoporphyrin/coproporphyrin ferrochelatase: O173_02685.

[Tetrahydrofolate biosynthesis, mediated by ribA and trpF, GTP => THF (module M00840, complete in this genome)]
Step 1: GTP => 2,5-Diamino-6-(5-phospho-D-ribosylamino)pyrimidin-4(3H)-one. GTP + 4 H2O <=> Formate + 2,5-Diamino-6-(5-phospho-D-ribosylamino)pyrimidin-4(3H)-one + 2 Orthophosphate (R00425, EC 3.5.4.25). Catalysed by 3,4-dihydroxy 2-butanone 4-phosphate synthase / GTP cyclohydrolase II: O173_04050.
Step 2: 2,5-Diamino-6-(5-phospho-D-ribosylamino)pyrimidin-4(3H)-one => Dihydroneopterin phosphate. 2,5-Diamino-6-(5-phospho-D-ribosylamino)pyrimidin-4(3H)-one <=> Dihydroneopterin phosphate + H2O (R11072, EC 4.2.1.160). Catalysed by 2,5-diamino-6-(5-phospho-D-ribosylamino)pyrimidin-4(3H)-one isomerase/dehydratase: O173_01780.
Step 3: Dihydroneopterin phosphate => 7,8-Dihydroneopterin. Reaction R04621. No gene is listed for this step.
Step 4: 7,8-Dihydroneopterin => 6-(Hydroxymethyl)-7,8-dihydropterin. 7,8-Dihydroneopterin <=> Glycolaldehyde + 6-(Hydroxymethyl)-7,8-dihydropterin (R03504, EC 4.1.2.25). Catalysed by 7,8-dihydroneopterin aldolase/epimerase/oxygenase: O173_03370.
Step 5: 6-(Hydroxymethyl)-7,8-dihydropterin => 6-Hydroxymethyl-7,8-dihydropterin diphosphate. ATP + 6-(Hydroxymethyl)-7,8-dihydropterin <=> AMP + 6-Hydroxymethyl-7,8-dihydropterin diphosphate (R03503, EC 2.7.6.3). Catalysed by 2-amino-4-hydroxy-6-hydroxymethyldihydropteridine diphosphokinase / dihydropteroate synthase: O173_03365.
Step 6: From the product of step 4: 6-(Hydroxymethyl)-7,8-dihydropterin => Dihydropteroate. 6-(Hydroxymethyl)-7,8-dihydropterin + 4-Aminobenzoate <=> Dihydropteroate + H2O (R03066, EC 2.5.1.15). Catalysed by 2-amino-4-hydroxy-6-hydroxymethyldihydropteridine diphosphokinase / dihydropteroate synthase: O173_03365.
Step 7: From the product of step 5: 6-Hydroxymethyl-7,8-dihydropterin diphosphate => Dihydropteroate. 6-Hydroxymethyl-7,8-dihydropterin diphosphate + 4-Aminobenzoate <=> Diphosphate + Dihydropteroate (R03067, EC 2.5.1.15). Catalysed by 2-amino-4-hydroxy-6-hydroxymethyldihydropteridine diphosphokinase / dihydropteroate synthase: O173_03365.
Step 8: Dihydropteroate => Dihydrofolate. ATP + Dihydropteroate + L-Glutamate <=> ADP + Orthophosphate + Dihydrofolate (R02237, EC 6.3.2.12, 6.3.2.17). Catalysed by dihydrofolate synthase / folylpolyglutamate synthase: O173_03355.
Step 9: Dihydrofolate <=> Tetrahydrofolate. Tetrahydrofolate + NAD+ <=> Dihydrofolate + NADH + H+ (R00936, EC 1.5.1.3). Catalysed by dihydrofolate reductase: O173_03360. Alternatively: Tetrahydrofolate + NADP+ <=> Dihydrofolate + NADPH + H+ (R00939, EC 1.5.1.3). Catalysed by dihydrofolate reductase: O173_03360.

[Pyrimidine ribonucleotide biosynthesis, UMP => UDP/UTP,CDP/CTP (module M00052, complete in this genome)]
Step 1: UMP <=> UDP. ATP + UMP <=> ADP + UDP (R00158, EC 2.7.4.22). Catalysed by uridylate kinase: O173_03755.
Step 2: UDP <=> UTP. ATP + UDP <=> ADP + UTP (R00156, EC 2.7.4.6). Catalysed by nucleoside-diphosphate kinase: ndk (O173_02775).
Step 3: UTP => CTP. ATP + UTP + Ammonia <=> ADP + Orthophosphate + CTP (R00571, EC 6.3.4.2). Catalysed by CTP synthase: pyrG (O173_00995). Alternatively: ATP + UTP + L-Glutamine + H2O <=> ADP + Orthophosphate + CTP + L-Glutamate (R00573, EC 6.3.4.2). Catalysed by CTP synthase: pyrG.
Step 4: CTP <=> CDP. ATP + CDP <=> ADP + CTP (R00570, EC 2.7.4.6). Catalysed by nucleoside-diphosphate kinase: ndk.

[Riboflavin biosynthesis, plants and bacteria, GTP => riboflavin/FMN/FAD (module M00125, partly present)]
Step 1: GTP => 2,5-Diamino-6-(5-phospho-D-ribosylamino)pyrimidin-4(3H)-one. Reaction R00425 (O173_04050), as in step 1 of module M00840.
Step 2: 2,5-Diamino-6-(5-phospho-D-ribosylamino)pyrimidin-4(3H)-one => 5-Amino-6-(5'-phosphoribosylamino)uracil. 2,5-Diamino-6-(5-phospho-D-ribosylamino)pyrimidin-4(3H)-one + H2O <=> 5-Amino-6-(5'-phosphoribosylamino)uracil + Ammonia (R03459, EC 3.5.4.26). Catalysed by diaminohydroxyphosphoribosylaminopyrimidine deaminase / 5-amino-6-(5-phosphoribosylamino)uracil reductase: O173_04045.
Step 3: 5-Amino-6-(5'-phosphoribosylamino)uracil => 5-Amino-6-(5'-phospho-D-ribitylamino)uracil. 5-Amino-6-(5'-phospho-D-ribitylamino)uracil + NADP+ <=> 5-Amino-6-(5'-phosphoribosylamino)uracil + NADPH + H+ (R03458, EC 1.1.1.193). Catalysed by diaminohydroxyphosphoribosylaminopyrimidine deaminase / 5-amino-6-(5-phosphoribosylamino)uracil reductase: O173_04045.
Step 4: 5-Amino-6-(5'-phospho-D-ribitylamino)uracil => 5-Amino-6-(1-D-ribitylamino)uracil. Reaction R07280. No gene is listed for this step.
Step 5: New starting compound: D-Ribulose 5-phosphate => L-3,4-Dihydroxybutan-2-one 4-phosphate. D-Ribulose 5-phosphate <=> L-3,4-Dihydroxybutan-2-one 4-phosphate + Formate (R07281, EC 4.1.99.12). Catalysed by 3,4-dihydroxy 2-butanone 4-phosphate synthase / GTP cyclohydrolase II: O173_04050.
Step 6: 5-Amino-6-(1-D-ribitylamino)uracil + L-3,4-Dihydroxybutan-2-one 4-phosphate => 6,7-Dimethyl-8-(D-ribityl)lumazine. 5-Amino-6-(1-D-ribitylamino)uracil + L-3,4-Dihydroxybutan-2-one 4-phosphate <=> 6,7-Dimethyl-8-(D-ribityl)lumazine + 2 H2O + Orthophosphate (R04457, EC 2.5.1.78). Catalysed by 6,7-dimethyl-8-ribityllumazine synthase: O173_04055.
Step 7: 6,7-Dimethyl-8-(D-ribityl)lumazine => Riboflavin. 2 6,7-Dimethyl-8-(D-ribityl)lumazine <=> Riboflavin + 5-Amino-6-(1-D-ribitylamino)uracil (R00066, EC 2.5.1.9). Catalysed by riboflavin synthase: O173_02210.
Step 8: Riboflavin => FMN. ATP + Riboflavin <=> ADP + FMN (R00549, EC 2.7.1.26). Catalysed by riboflavin kinase / FMN adenylyltransferase: O173_00505.
Step 9: FMN => FAD. ATP + FMN <=> Diphosphate + FAD (R00161, EC 2.7.7.2). Catalysed by riboflavin kinase / FMN adenylyltransferase: O173_00505.

[Pimeloyl-ACP biosynthesis, BioC-BioH pathway, malonyl-ACP => pimeloyl-ACP (module M00572, partly present)]
Step 1: Malonyl-[acyl-carrier protein] => Malonyl-[acp] methyl ester. Reaction R09543. No gene is listed for this step.
Step 2: Malonyl-[acp] methyl ester => 3-Ketoglutaryl-[acp] methyl ester. Malonyl-[acp] methyl ester + Malonyl-[acyl-carrier protein] <=> 3-Ketoglutaryl-[acp] methyl ester + CO2 + Acyl-carrier protein (R10115, EC 2.3.1.179). Catalysed by 3-oxoacyl-[acyl-carrier-protein] synthase II: O173_04300.
Step 3: 3-Ketoglutaryl-[acp] methyl ester => 3-Hydroxyglutaryl-[acp] methyl ester. 3-Ketoglutaryl-[acp] methyl ester + NADPH + H+ <=> 3-Hydroxyglutaryl-[acp] methyl ester + NADP+ (R10116, EC 1.1.1.100). Catalysed by 3-oxoacyl-[acyl-carrier protein] reductase: O173_01290.
Step 4: 3-Hydroxyglutaryl-[acp] methyl ester => Enoylglutaryl-[acp] methyl ester. 3-Hydroxyglutaryl-[acp] methyl ester <=> Enoylglutaryl-[acp] methyl ester + H2O (R10117, EC 4.2.1.59). Catalysed by 3-hydroxyacyl-[acyl-carrier-protein] dehydratase: O173_02940.
Step 5: Enoylglutaryl-[acp] methyl ester => Glutaryl-[acp] methyl ester. Enoylglutaryl-[acp] methyl ester + NADPH + H+ <=> Glutaryl-[acp] methyl ester + NADP+ (R10118, EC 1.3.1.10). Catalysed by enoyl-[acyl-carrier protein] reductase I: O173_00565.
Step 6: Glutaryl-[acp] methyl ester => 3-Ketopimeloyl-[acp] methyl ester. Glutaryl-[acp] methyl ester + Malonyl-[acyl-carrier protein] <=> 3-Ketopimeloyl-[acp] methyl ester + CO2 + Acyl-carrier protein (R10119, EC 2.3.1.179). Catalysed by 3-oxoacyl-[acyl-carrier-protein] synthase II: O173_04300.
Step 7: 3-Ketopimeloyl-[acp] methyl ester => 3-Hydroxypimeloyl-[acp] methyl ester. 3-Ketopimeloyl-[acp] methyl ester + NADPH + H+ <=> 3-Hydroxypimeloyl-[acp] methyl ester + NADP+ (R10120, EC 1.1.1.100). Catalysed by 3-oxoacyl-[acyl-carrier protein] reductase: O173_01290.
Step 8: 3-Hydroxypimeloyl-[acp] methyl ester => Enoylpimeloyl-[acp] methyl ester. 3-Hydroxypimeloyl-[acp] methyl ester <=> Enoylpimeloyl-[acp] methyl ester + H2O (R10121, EC 4.2.1.59). Catalysed by 3-hydroxyacyl-[acyl-carrier-protein] dehydratase: O173_02940.
Step 9: Enoylpimeloyl-[acp] methyl ester => Pimeloyl-[acyl-carrier protein] methyl ester. Enoylpimeloyl-[acp] methyl ester + NADPH + H+ <=> Pimeloyl-[acyl-carrier protein] methyl ester + NADP+ (R10122, EC 1.3.1.10). Catalysed by enoyl-[acyl-carrier protein] reductase I: O173_00565.
Step 10: Pimeloyl-[acyl-carrier protein] methyl ester => Pimeloyl-[acyl-carrier protein]. Reaction R09725. No gene is listed for this step.

[Heme biosynthesis, bacteria, glutamyl-tRNA => coproporphyrin III => heme (module M00926, partly present)]
Step 1: L-Glutamyl-tRNA(Glu) => (S)-4-Amino-5-oxopentanoate. Reaction R04109 (O173_03655), as in step 2 of module M00121.
Step 2: (S)-4-Amino-5-oxopentanoate => 5-Aminolevulinate. Reaction R02272 (O173_01140), as in step 3 of module M00121.
Step 3: 5-Aminolevulinate => Porphobilinogen. Reaction R00036 (O173_03485), as in step 4 of module M00121.
Step 4: Porphobilinogen => Hydroxymethylbilane. Reaction R00084 (O173_01615), as in step 5 of module M00121.
Step 5: Hydroxymethylbilane => Uroporphyrinogen III. Reaction R03165 (O173_02375), as in step 6 of module M00121.
Step 6: Uroporphyrinogen III => Coproporphyrinogen III. Reaction R03197 (O173_04155), as in step 7 of module M00121.
Step 7: Coproporphyrinogen III => Coproporphyrin III. Coproporphyrinogen III + 3 Oxygen <=> Coproporphyrin III + 3 Hydrogen peroxide (R04178, EC 1.3.3.15). Catalysed by protoporphyrinogen/coproporphyrinogen III oxidase: O173_04145.
Step 8: Coproporphyrin III => Fe-coproporphyrin III. Fe-coproporphyrin III + 2 H+ <=> Coproporphyrin III + Fe2+ (R11329, EC 4.99.1.9). Catalysed by protoporphyrin/coproporphyrin ferrochelatase: O173_02685.
Step 9: Fe-coproporphyrin III => Heme. Reaction R11522. No gene is listed for this step.

[C1-unit interconversion, prokaryotes (module M00140, partly present)]
Step 1: Tetrahydrofolate => 5,10-Methylenetetrahydrofolate. 5,10-Methylenetetrahydrofolate + Glycine + H2O <=> Tetrahydrofolate + L-Serine (R00945, EC 2.1.2.1). Catalysed by glycine hydroxymethyltransferase: O173_02365.
Step 2: 5,10-Methylenetetrahydrofolate <=> 5,10-Methenyltetrahydrofolate. 5,10-Methylenetetrahydrofolate + NADP+ <=> 5,10-Methenyltetrahydrofolate + NADPH (R01220, EC 1.5.1.5). Catalysed by methylenetetrahydrofolate dehydrogenase (NADP+) / methenyltetrahydrofolate cyclohydrolase: O173_00430.
Step 3: 5,10-Methenyltetrahydrofolate <=> 10-Formyltetrahydrofolate. 5,10-Methenyltetrahydrofolate + H2O <=> 10-Formyltetrahydrofolate + H+ (R01655, EC 3.5.4.9). Catalysed by methylenetetrahydrofolate dehydrogenase (NADP+) / methenyltetrahydrofolate cyclohydrolase: O173_00430.
Step 4: 10-Formyltetrahydrofolate => Tetrahydrofolate. Reaction R00943. No gene is listed for this step.

[Adenine ribonucleotide biosynthesis, IMP => ADP,ATP (module M00049, partly present)]
Step 1: IMP => N6-(1,2-Dicarboxyethyl)-AMP. Reaction R01135. No gene is listed for this step.
Step 2: N6-(1,2-Dicarboxyethyl)-AMP => AMP. Reaction R01083. No gene is listed for this step.
Step 3: AMP => ADP. ATP + AMP <=> 2 ADP (R00127, EC 2.7.4.3). Catalysed by adenylate kinase: O173_00695.
Step 4: ADP => ATP. ATP + NDP <=> ADP + Nucleoside triphosphate (R00331, EC 2.7.4.6). Catalysed by nucleoside-diphosphate kinase: ndk.

[Lipoic acid biosynthesis, plants and bacteria, octanoyl-ACP => dihydrolipoyl-E2/H (module M00881, partly present)]
Step 1: Octanoyl-[acp] => [Lipoyl-carrier protein E2]-N6-octanoyl-L-lysine. Reaction R12427. No gene is listed for this step.
Step 2: [Lipoyl-carrier protein E2]-N6-octanoyl-L-lysine => Enzyme N6-(dihydrolipoyl)lysine. [Lipoyl-carrier protein E2]-N6-octanoyl-L-lysine + [Fe-S] cluster scaffold protein carrying a [4Fe-4S]2+ cluster + 2 S-Adenosyl-L-methionine + 2 Reduced [2Fe-2S] ferredoxin + 8 H+ <=> Enzyme N6-(dihydrolipoyl)lysine + [Fe-S] cluster scaffold protein + 2 Hydrogen sulfide + 4 Fe2+ + 2 L-Methionine + 2 5'-Deoxyadenosine + 2 Oxidized [2Fe-2S] ferredoxin (R12423, EC 2.8.1.8). Catalysed by lipoyl synthase: O173_03080.
Step 3: From the substrate of step 1: Octanoyl-[acp] => [Glycine cleavage system H]-N6-octanoyl-L-lysine. Reaction R12428. No gene is listed for this step.
Step 4: [Glycine cleavage system H]-N6-octanoyl-L-lysine => Dihydrolipoylprotein. [Glycine cleavage system H]-N6-octanoyl-L-lysine + [Fe-S] cluster scaffold protein carrying a [4Fe-4S]2+ cluster + 2 S-Adenosyl-L-methionine + 2 Reduced [2Fe-2S] ferredoxin + 8 H+ <=> Dihydrolipoylprotein + [Fe-S] cluster scaffold protein + 2 Hydrogen sulfide + 4 Fe2+ + 2 L-Methionine + 2 5'-Deoxyadenosine + 2 Oxidized [2Fe-2S] ferredoxin (R12424, EC 2.8.1.8). Catalysed by lipoyl synthase: O173_03080.

[Further reactions]
  Demethylmenaquinol => Menaquinol. Demethylmenaquinol + S-Adenosyl-L-methionine <=> Menaquinol + S-Adenosyl-L-homocysteine (R09736, EC 2.1.1.163). Catalysed by demethylmenaquinone methyltransferase / 2-methoxy-6-polyprenyl-1,4-benzoquinol methylase: O173_02345.
  4-Hydroxybenzoate + all-trans-Polyprenyl diphosphate => 4-Hydroxy-3-polyprenylbenzoate. all-trans-Polyprenyl diphosphate + 4-Hydroxybenzoate <=> 4-Hydroxy-3-polyprenylbenzoate + Diphosphate (R05000, EC 2.5.1.39). Catalysed by 4-hydroxybenzoate polyprenyltransferase: ubiA (O173_01185).
  4-Hydroxy-3-polyprenylbenzoate => 2-Polyprenylphenol. 2-Polyprenylphenol + CO2 <=> 4-Hydroxy-3-polyprenylbenzoate (R04985, EC 4.1.1.98). Catalysed by flavin prenyltransferase: O173_01190.
  2-Methoxy-6-all-trans-polyprenyl-1,4-benzoquinol => 5-Methoxy-2-methyl-3-(all-trans-polyprenyl)benzene-1,4-diol. S-Adenosyl-L-methionine + 2-Methoxy-6-all-trans-polyprenyl-1,4-benzoquinol <=> S-Adenosyl-L-homocysteine + 5-Methoxy-2-methyl-3-(all-trans-polyprenyl)benzene-1,4-diol (R09737, EC 2.1.1.201). Catalysed by demethylmenaquinone methyltransferase / 2-methoxy-6-polyprenyl-1,4-benzoquinol methylase: O173_02345.
  Pimeloyl-[acyl-carrier protein] => 8-Amino-7-oxononanoate. Pimeloyl-[acyl-carrier protein] + L-Alanine <=> 8-Amino-7-oxononanoate + Acyl-carrier protein + CO2 (R10124, EC 2.3.1.47). Catalysed by 8-amino-7-oxononanoate synthase: O173_04340.
  Pimeloyl-CoA => 8-Amino-7-oxononanoate. Pimeloyl-CoA + L-Alanine <=> 8-Amino-7-oxononanoate + CoA + CO2 (R03210, EC 2.3.1.47). Catalysed by 8-amino-7-oxononanoate synthase: O173_04340.
  3-[(1-Carboxyvinyl)oxy]benzoate => 6-Amino-6-deoxyfutalosine. S-Adenosyl-L-methionine + 3-[(1-Carboxyvinyl)oxy]benzoate + H2O <=> 6-Amino-6-deoxyfutalosine + L-Methionine + HCO3- (R10667, EC 2.5.1.120). Catalysed by aminodeoxyfutalosine synthase: O173_02335.
  Dehypoxanthine futalosine => Cyclic dehypoxanthine futalosine. Dehypoxanthine futalosine + S-Adenosyl-L-methionine <=> Cyclic dehypoxanthine futalosine + 5'-Deoxyadenosine + L-Methionine (R08588, EC 1.21.98.1). Catalysed by cyclic dehypoxanthinyl futalosine synthase: O173_04285.
  Dephospho-CoA => CoA. ATP + Dephospho-CoA <=> ADP + CoA (R00130, EC 2.7.1.24). Catalysed by dephospho-CoA kinase: O173_02720.
  Dihydrofolate <=> Folate. Dihydrofolate + NAD+ <=> Folate + NADH + H+ (R02235, EC 1.5.1.3). Catalysed by dihydrofolate reductase: O173_03360.
  Folate => Tetrahydrofolate. Tetrahydrofolate + 2 NAD+ <=> Folate + 2 NADH + 2 H+ (R00937, EC 1.5.1.3). Catalysed by dihydrofolate reductase: O173_03360.
  Tetrahydrofolate <=> THF-L-glutamate. ATP + Tetrahydrofolate + L-Glutamate <=> ADP + Orthophosphate + THF-L-glutamate (R00942, EC 6.3.2.17). Catalysed by dihydrofolate synthase / folylpolyglutamate synthase: O173_03355.
  Folate => Tetrahydrofolate. Tetrahydrofolate + 2 NADP+ <=> Folate + 2 NADPH + 2 H+ (R00940, EC 1.5.1.3). Catalysed by dihydrofolate reductase: O173_03360.
  Dihydrofolate <=> Folate. Dihydrofolate + NADP+ <=> Folate + NADPH + H+ (R02236, EC 1.5.1.3). Catalysed by dihydrofolate reductase: O173_03360.
  Enzyme N6-(dihydrolipoyl)lysine <=> Enzyme N6-(lipoyl)lysine. Enzyme N6-(dihydrolipoyl)lysine + NAD+ <=> Enzyme N6-(lipoyl)lysine + NADH + H+ (R07618, EC 1.8.1.4). Catalysed by dihydrolipoyl dehydrogenase: O173_03075.
  L-Cysteine => [Enzyme]-S-sulfanylcysteine. [Enzyme]-cysteine + L-Cysteine <=> [Enzyme]-S-sulfanylcysteine + L-Alanine (R07460, EC 2.8.1.7). Catalysed by cysteine desulfurase: O173_01400, O173_04000.
  Octanoic acid => [Lipoyl-carrier protein E2]-N6-octanoyl-L-lysine. ATP + Octanoic acid + Lipoyl-carrier protein E2 <=> [Lipoyl-carrier protein E2]-N6-octanoyl-L-lysine + AMP + Diphosphate (R12429, EC 6.3.1.20). Catalysed by lipoate---protein ligase: O173_01540, O173_02770.
  7,8-Dihydrobiopterin => Tetrahydrobiopterin. Tetrahydrobiopterin + NADP+ <=> 7,8-Dihydrobiopterin + NADPH + H+ (R11765, EC 1.5.1.3). Catalysed by dihydrofolate reductase: O173_03360.
  THF-polyglutamate <=> THF-polyglutamate. ATP + THF-polyglutamate(n) + L-Glutamate <=> ADP + Orthophosphate + THF-polyglutamate(n+1) (R04241, EC 6.3.2.17). Catalysed by dihydrofolate synthase / folylpolyglutamate synthase: O173_03355.

[Modules complete in this genome]
  Pyrimidine ribonucleotide biosynthesis, UMP => UDP/UTP,CDP/CTP (M00052)
  Heme biosynthesis, plants and bacteria, glutamate => heme (M00121)
  Tetrahydrofolate biosynthesis, mediated by ribA and trpF, GTP => THF (M00840)
